Gut microbiome atlas model msp_0010: Sulfur metabolism
Organism: Bacteroides fragilis 1 (metagenomic species pangenome msp_0010)
6 reactions.
The model file names no subsystems; reactions are grouped by the subsystem or pathway that their identifiers have in BiGG, VMH, KEGG or MetaCyc, so a group may be only a fragment of its pathway.

- H2O + 3-phosphoadenylylsulfate => Phosphate + H+ + APS in the cytosol. 3'-Phospho-5'-adenylyl sulfate 3'(2')-phosphohydrolase (EC 3.1.3.7), no gene assigned.
- H2O + O2 + S => H+ + Sulfite in the cytosol. Sulfur:oxygen oxidoreductase (EC 1.13.11.18), no gene assigned.
- 3 NADPH + 4 H+ + Sulfite => 3 H2O + 3 NADP + H2S in the cytosol. hydrogen-sulfide:NADP+ oxidoreductase (EC 1.8.1.2, 1.8.2.2), no gene assigned.
- Sulfite + Thiocyanate => HCN + H2S2O3 in the cytosol. thiosulfate:cyanide sulfurtranserase (EC 2.8.1.1), no gene assigned.
- 2 H+ + 2 H2S2O3 + Decylubiquinone <=> Tetrathionate + Decylubiquinol in the cytosol. thiosulfate:6-decylubiquinone oxidoreductase (EC 1.8.5.2), no gene assigned.
- 3-phosphoadenylylsulfate + trdrd => Adenosine 3-5-bisphosphate + Sulfite + trdox in the cytosol. adenosine 3',5'-bisphosphate,sulfite:oxidized-thioredoxin oxidoreductase (EC 1.8.4.8), no gene assigned.